Xenobiotic tolerance in an organism or community that the file does not name
Subsystem of P3_E8 (Mvgnu/glyclact), a genome-scale metabolic model of an organism or community that the file does not name. It holds 11 reactions and 7 genes.
The model file names no subsystems; reactions are grouped by the subsystem or pathway that their identifiers have in BiGG, VMH, KEGG or MetaCyc, so a group may be only a fragment of its pathway.

- H+ + 2 NADPH + 2 4 6 Trinitrotoluene → 4 Hydroxylamino 2 6 dinitrotoluene + H2O + 2 NADP+ in the cytosol. TNT nitroreductase 4 Hydroxylamino 2 6 dinitrotoluene, encoded by PINHENFL_04322 or PINHENFL_04343 or PINHENFL_04906.
- 4 Hydroxylamino 2 6 dinitrotoluene + 2 4 6 trinitrotoluene Meisenheimer dihydride complex → N N bis 3 5 dinitrotolyl amine + H2O + Nitrite in the cytosol. 2 4 6 dinitrotoluene meisenheimer dihydrideTNT derived hydroxylamines condensation, spontaneous (no gene).
- N N bis 3 5 dinitrotolyl amine [cytosol] + H+ [periplasm] → N N bis 3 5 dinitrotolyl amine [extracellular space] + H+ [cytosol]. N N bis 3 5 dinitrotolyl  amine extrusion pump, encoded by PINHENFL_00787 and PINHENFL_01172 and PINHENFL_01173.
- H+ + 2 NADH + 2 4 6 Trinitrotoluene → 4 Hydroxylamino 2 6 dinitrotoluene + H2O + 2 NAD+ in the cytosol. TNT nitroreductase 4 Hydroxylamino 2 6 dinitrotoluene, encoded by PINHENFL_00609 or PINHENFL_04343.
- H+ + 2 NADPH + 2 4 6 Trinitrotoluene → 2 Hydroxylamino 4 6 dinitrotoluene + H2O + 2 NADP+ in the cytosol. TNT nitroreductase 2 Hydroxylamino 4 6 dinitrotoluene, encoded by PINHENFL_04322 or PINHENFL_04343 or PINHENFL_04906.
- 2 Hydroxylamino 4 6 dinitrotoluene + 2 4 6 trinitrotoluene Meisenheimer dihydride complex → N 2 methyl 3 5 dinitrophenyl 4 methyl 3 5 dinitroaniline + H2O + Nitrite in the cytosol. 2 4 6 dinitrotoluene meisenheimer dihydrideTNT derived hydroxylamines condensation, spontaneous (no gene).
- N 2 methyl 3 5 dinitrophenyl 4 methyl 3 5 dinitroaniline [cytosol] + H+ [periplasm] → N 2 methyl 3 5 dinitrophenyl 4 methyl 3 5 dinitroaniline [extracellular space] + H+ [cytosol]. N  2 methyl 3 5 dinitrophenyl  4 methyl 3 5 dinitroaniline extrusion pump, encoded by PINHENFL_00787 and PINHENFL_01172 and PINHENFL_01173.
- H+ + 2 NADH + 2 4 6 Trinitrotoluene → 2 Hydroxylamino 4 6 dinitrotoluene + H2O + 2 NAD+ in the cytosol. TNT nitroreductase 2 Hydroxylamino 4 6 dinitrotoluene, encoded by PINHENFL_04343.
- H+ + NADPH + 2 2 4 6 Trinitrotoluene → NADP+ + 2 2 4 6 Trinitrotoluene Meisenheimer monohydride complex in the cytosol. TNT nitroreductase Meisenheimer monohydride complex forming, no gene assigned.
- H+ + NADPH + 2 2 4 6 Trinitrotoluene Meisenheimer monohydride complex → NADP+ + 2 2 4 6 trinitrotoluene Meisenheimer dihydride complex in the cytosol. TNT nitroreductase Meisenheimer dihydride complex forming, no gene assigned.
- H+ [periplasm] + 2 4 6 Trinitrotoluene [cytosol] → H+ [cytosol] + 2 4 6 Trinitrotoluene [extracellular space]. 2 4 6 trinitrotoluene extrusion pump, encoded by PINHENFL_00787 and PINHENFL_01172 and PINHENFL_01173.